palmitate biosynthesis I (animals and fungi) in an organism or community that the file does not name
Subsystem of Generated from BioCyc Pathway/Genome Database (streppneumo/isp), a genome-scale metabolic model of an organism or community that the file does not name. It holds 13 reactions.
The model file names no subsystems; reactions are grouped by the subsystem or pathway that their identifiers have in BiGG, VMH, KEGG or MetaCyc, so a group may be only a fragment of its pathway.

1. Hexanoyl-[acyl-carrier protein]:oxoacyl- and enoyl-reducing and (RXN-9521)
   a hexanoyl-[acyl-carrier-protein]: + NADP+: C21H25N7O17P3 <-> a trans hex-2-enoyl-[acp]: + NADPH: C21H26N7O17P3 + H+: H  (CCO-CYTOSOL)

2. Dodecanoyl-[acyl-carrier protein]: malonyl-CoA (RXN-9534)
   a dodecanoyl-[acp]: + NADP+: C21H25N7O17P3 <-> a trans dodec-2-enoyl-[acp]: + NADPH: C21H26N7O17P3 + H+: H  (CCO-CYTOSOL)

3. enoyl-[acyl-carrier-protein] reductase (NADPH) (n-C16:0) (RXN-9542)
   a palmitoyl-[acp]: + NADP+: C21H25N7O17P3 <-> a trans hexadecenoyl-[acp]: + NADPH: C21H26N7O17P3 + H+: H  (CCO-CYTOSOL)

4. enoyl-[acyl-carrier-protein] reductase (NADPH) (n-C14:0) (RXN-9538)
   a myristoyl-[acp]: + NADP+: C21H25N7O17P3 <-> a trans tetradec-2-enoyl-[acp]: + NADPH: C21H26N7O17P3 + H+: H  (CCO-CYTOSOL)

5. Crotonyl-[acyl-carrier protein] reductase (NADP) (RXN-9515)
   a butyryl-[acp]: + NADP+: C21H25N7O17P3 <-> a crotonyl-[acp]: + NADPH: C21H26N7O17P3 + H+: H  (CCO-CYTOSOL)

6. trans-delta2-decenoyl-[acp]reductase (RXN-9530)
   a decanoyl-[acp]: + NADP+: C21H25N7O17P3 <-> a trans-delta2-decenoyl-[acp]: + NADPH: C21H26N7O17P3 + H+: H  (CCO-CYTOSOL)

7. Octanoyl-[acyl-carrier protein]:malonyl-CoA (RXN-9526)
   an octanoyl-[acp]: + NADP+: C21H25N7O17P3 <-> a trans oct-2-enoyl-[acp]: + NADPH: C21H26N7O17P3 + H+: H  (CCO-CYTOSOL)

8. 3-oxo-decanoyl-[acyl-carrier protein] synthase (RXN-9651)
   an octanoyl-[acp]: + malonyl-CoA: C24H33N7O19P3S + H+: H <-> a 3-oxo-decanoyl-[acp]: + CO2: CO2 + coenzyme A: C21H32N7O16P3S  (CCO-CYTOSOL)

9. 3-oxo-palmitoyl-[acyl-carrier protein] synthase (RXN-9654)
   a myristoyl-[acp]: + malonyl-CoA: C24H33N7O19P3S + H+: H <-> a 3-oxo-palmitoyl-[acp]: + CO2: CO2 + coenzyme A: C21H32N7O16P3S  (CCO-CYTOSOL)

10. 3-oxo-octanoyl-[acyl-carrier protein] synthase (RXN-9650)
   a hexanoyl-[acyl-carrier-protein]: + malonyl-CoA: C24H33N7O19P3S + H+: H <-> a 3-oxo-octanoyl-[acp]: + CO2: CO2 + coenzyme A: C21H32N7O16P3S  (CCO-CYTOSOL)

11. 3-oxo-meristoyl-[acyl-carrier protein] synthase (RXN-9653)
   a dodecanoyl-[acp]: + malonyl-CoA: C24H33N7O19P3S + H+: H <-> a 3-oxo-myristoyl-[acp]: + CO2: CO2 + coenzyme A: C21H32N7O16P3S  (CCO-CYTOSOL)

12. 3-oxo-hexanoyl-[acyl-carrier protein] synthase (RXN-9648)
   a butyryl-[acp]: + malonyl-CoA: C24H33N7O19P3S + H+: H <-> a 3-oxo-hexanoyl-[acp]: + CO2: CO2 + coenzyme A: C21H32N7O16P3S  (CCO-CYTOSOL)

13. 3-oxo-dodecanoyl-[acyl-carrier protein] synthase (RXN-9652)
   a decanoyl-[acp]: + malonyl-CoA: C24H33N7O19P3S + H+: H <-> a 3-oxo-dodecanoyl-[acp]: + CO2: CO2 + coenzyme A: C21H32N7O16P3S  (CCO-CYTOSOL)